Lipopolysaccharide Biosynthesis / Recycling in Wolbachia endosymbiont of Dactylopius coccus wDacA
Subsystem of EMBL GEMs Wolbachia endosymbiont of Dactylopius coccus wDacA, a genome-scale metabolic model of Wolbachia endosymbiont of Dactylopius coccus wDacA. It holds 15 reactions and 1 gene.
The model file names no subsystems; reactions are grouped by the subsystem or pathway that their identifiers have in BiGG, VMH, KEGG or MetaCyc, so a group may be only a fragment of its pathway.

1. 3-deoxy -D-manno-octulosonic -acid 8-phosphate synthase, EC 2.5.1.55
   D-Arabinose 5-phosphate + H2O + Phosphoenolpyruvate -> 3-Deoxy-D-manno-octulosonate 8-phosphate + Phosphate  (cytosol)

2. 3-deoxy-manno-octulosonate-8-phosphatase, EC 3.1.3.45
   H2O + 3-Deoxy-D-manno-octulosonate 8-phosphate -> 3-Deoxy-D-manno-2-octulosonate + Phosphate  (cytosol)

3. 3-deoxy-manno-octulosonate cytidylyltransferase, EC 2.7.7.38
   CTP + 3-Deoxy-D-manno-2-octulosonate -> CMP-3-deoxy-D-manno-octulosonate + Diphosphate  (cytosol)

4. 3-deoxy-D-manno-octulosonic acid transferase, EC 2.4.99.12
   CMP-3-deoxy-D-manno-octulosonate + 2,3,2'3'-Tetrakis(beta-hydroxymyristoyl)-D-glucosaminyl-1,6-beta-D-glucosamine 1,4'-bisphosphate -> CMP + H+ + KDO-lipid IV(A)  (cytosol)

5. 3-deoxy-D-manno-octulosonic acid transferase, EC 2.4.99.13
   CMP-3-deoxy-D-manno-octulosonate + KDO-lipid IV(A) -> CMP + H+ + KDO(2)-lipid IV(A)  (cytosol)

6. Endotoxin Synthesis (palmitoleoyl ACP)
   Cis-hexadec-9-enoyl-[acyl-carrier protein] (n-C16:1) + KDO(2)-lipid IV(A) -> Acyl carrier protein + KDO(2)-lipid IV(A) with palmitoleoyl  (cytosol)

7. UDP-N-acetylglucosamine acyltransferase, EC 2.3.1.129
   (R)-3-Hydroxytetradecanoyl-[acyl-carrier protein] + UDP-N-acetyl-D-glucosamine <-> Acyl carrier protein + UDP-3-O-(3-hydroxytetradecanoyl)-N-acetylglucosamine  (cytosol)

8. UDP-3-O-acetylglucosamine deacetylase, EC 3.5.1.108
   H2O + UDP-3-O-(3-hydroxytetradecanoyl)-N-acetylglucosamine -> Acetate + UDP-3-O-(3-hydroxytetradecanoyl)-D-glucosamine  (cytosol)

9. UDP-3-O-(3-hydroxymyristoyl)glucosamine acyltransferase, EC 2.3.1.191
   (R)-3-Hydroxytetradecanoyl-[acyl-carrier protein] + UDP-3-O-(3-hydroxytetradecanoyl)-D-glucosamine -> Acyl carrier protein + H+ + UDP-2,3-bis(3-hydroxytetradecanoyl)glucosamine  (cytosol)

10. Lipid A disaccaride synthase, EC 2.4.1.182
   2,3-Bis(3-hydroxytetradecanoyl)-beta-D-glucosaminyl 1-phosphate + UDP-2,3-bis(3-hydroxytetradecanoyl)glucosamine -> H+ + Lipid A Disaccharide + UDP  (cytosol)

11. Tetraacyldisaccharide 4'kinase, EC 2.7.1.130
   ATP + Lipid A Disaccharide -> ADP + H+ + 2,3,2'3'-Tetrakis(beta-hydroxymyristoyl)-D-glucosaminyl-1,6-beta-D-glucosamine 1,4'-bisphosphate  (cytosol)

12. UDP-sugar hydrolase, EC 3.6.1.54
   H2O + UDP-2,3-bis(3-hydroxytetradecanoyl)glucosamine -> 2 H+ + 2,3-Bis(3-hydroxytetradecanoyl)-beta-D-glucosaminyl 1-phosphate + UMP  (cytosol)

13. Endotoxin Synthesis (myristoyl transferase)
   KDO(2)-lipid IV(A) with palmitoleoyl + Myristoyl-ACP (n-C14:0ACP) -> Acyl carrier protein + Cold adapted KDO(2)-lipid (A)  (cytosol)

14. Lipid (cold) A transport via ABC system (periplasm)
   ATP [cytosol] + H2O [cytosol] + Cold adapted KDO(2)-lipid (A) [cytosol] -> ADP [cytosol] + H+ [cytosol] + Phosphate [cytosol] + Cold adapted KDO(2)-lipid (A) [periplasm]
   Genes: WP_064124791.1

15. Cold lipid A transport via vector (periplasm to extracellular)
   Cold adapted KDO(2)-lipid (A) [periplasm] -> Cold adapted KDO(2)-lipid (A) [extracellular space]